One subsystem of 1340842.3 (emmamglass/Bacterial_Pathogens_GENRE_Database), a genome-scale metabolic model of Campylobacter jejuni subsp. jejuni str. RM3420: 10 reactions and 4 genes.
The model file names no subsystems; reactions are grouped by the subsystem or pathway that their identifiers have in BiGG, VMH, KEGG or MetaCyc, so a group may be only a fragment of its pathway.
The model names genes by KEGG entries, such as cjj:CJJ81176_0296. These are probably homologs, not this organism's own genes.

reaction | equation | compartment | EC | gene rule | PMID
Valine Transaminase | L-Valine + 2-Oxoglutarate <-> L-Glutamate + 3-Methyl-2-oxobutanoate | cytosol | 2.6.1.42, 2.6.1.6 | cjj:CJJ81176_0296 | -
Isoleucine Transaminase | L-Isoleucine + 2-Oxoglutarate <-> L-Glutamate + 3MOP | cytosol | 2.6.1.42 | cjj:CJJ81176_0296 | -
BRANCHED-CHAINAMINOTRANSFERLEU-RXN | L-Leucine + 2-Oxoglutarate <-> L-Glutamate + 4MOP | cytosol | 2.6.1.42, 2.6.1.6, 2.6.1.67 | cjj:CJJ81176_0296 | -
3-methyl-2-oxobutanoate dehydrogenase, 4-Methyl-2-oxopentanoate transforming | TPP + 4MOP + H+ <-> 3-Methyl-1-hydroxybutyl-TPP + CO2 | cytosol | 1.2.4.4 | sta:STHERM_c19760 or nba:CUN60_05185 | -
rxn07433 | Lipoamide + 3-Methyl-1-hydroxybutyl-TPP <-> S-(3-Methylbutanoyl)-dihydrolipoamide-E + TPP + H+ | cytosol | 1.2.4.4 | sta:STHERM_c19760 or nba:CUN60_05185 | -
rxn07435 | Lipoamide + 2-Methyl-1-hydroxybutyl-TPP <-> S-(2-Methylbutanoyl)-dihydrolipoamide-E + TPP + H+ | cytosol | 1.2.4.4 | sta:STHERM_c19760 or nba:CUN60_05185 | -
3-methyl-2-oxobutanoate dehydrogenase, 3-Methyl-2-oxopentanoate transforming | 3MOP + TPP + H+ <-> CO2 + 2-Methyl-1-hydroxybutyl-TPP | cytosol | 1.2.4.4 | sta:STHERM_c19760 or nba:CUN60_05185 | -
3-methyl-2-oxobutanoate dehydrogenase, 2-Methyl-1-hydroxypropyl-ThPP transforming | 2-Methyl-1-hydroxypropyl-TPP + Lipoamide <-> TPP + S-(2-Methylpropionyl)-dihydrolipoamide | cytosol | 1.2.4.4 | sta:STHERM_c19760 or nba:CUN60_05185 | -
3-methyl-2-oxobutanoate dehydrogenase | TPP + H+ + 3-Methyl-2-oxobutanoate <-> CO2 + 2-Methyl-1-hydroxypropyl-TPP | cytosol | 1.2.4.4 | sta:STHERM_c19760 or nba:CUN60_05185 | -
Methylmalonyl-Coa Epimerase | L-methylmalonyl-CoA <-> D-methylmalonyl-CoA | cytosol | 5.1.99.1 | cjb:BN148_1301 | -

Subsystem: Valine, leucine and isoleucine degradation